Terpenoid backbone biosynthesis - Francisella tularensis subsp. tularensis TI0902
KEGG pathway ftt00900
Organism: Francisella tularensis subsp. tularensis TI0902 (Prokaryotes > Bacteria > other Gammaproteobacteria > Francisella)
Derived from the reference map by orthology, which does not show that the pathway is active here.
Class: Metabolism > Metabolism of terpenoids and polyketides

Terpenoids, also known as isoprenoids, are a large class of natural products consisting of isoprene (C5) units. There are two biosynthetic pathways, the mevalonate pathway and the non-mevalonate pathway or the MEP/DOXP pathway, for the terpenoid building blocks: isopentenyl diphosphate (IPP) and dimethylallyl diphosphate (DMAPP). The action of prenyltransferases then generates higher-order building blocks: geranyl diphosphate (GPP), farsenyl diphosphate (FPP), and geranylgeranyl diphosphate (GGPP), which are the precursors of monoterpenoids (C10), sesquiterpenoids (C15), and diterpenoids (C20), respectively. Condensation of these building blocks gives rise to the precursors of sterols (C30) and carotenoids (C40). The MEP/DOXP pathway is absent in higher animals and fungi, but in green plants the MEP/DOXP and mevalonate pathways co-exist in separate cellular compartments. The MEP/DOXP pathway, operating in the plastids, is responsible for the formation of essential oil monoterpenes and linalyl acetate, some sesquiterpenes, diterpenes, and carotenoids and phytol. The mevalonate pathway, operating in the cytosol, gives rise to triterpenes, sterols, and most sesquiterpenes.

C5 isoprenoid biosynthesis, non-mevalonate pathway (module M00096, partly present):
1) D-Glyceraldehyde 3-phosphate + Pyruvate <=> 1-Deoxy-D-xylulose 5-phosphate. Pyruvate + D-Glyceraldehyde 3-phosphate <=> 1-Deoxy-D-xylulose 5-phosphate + CO2 (R05636, EC 2.2.1.7). Catalysed by 1-deoxy-D-xylulose-5-phosphate synthase: dxs (FTV_0974).
2) 1-Deoxy-D-xylulose 5-phosphate => 2-C-Methyl-D-erythritol 4-phosphate. 2-C-Methyl-D-erythritol 4-phosphate + NADP+ <=> 1-Deoxy-D-xylulose 5-phosphate + NADPH + H+ (R05688, EC 1.1.1.267). Catalysed by 1-deoxy-D-xylulose-5-phosphate reductoisomerase: dxr (FTV_1502).
3) 2-C-Methyl-D-erythritol 4-phosphate => 4-(Cytidine 5'-diphospho)-2-C-methyl-D-erythritol. 2-C-Methyl-D-erythritol 4-phosphate + CTP <=> 4-(Cytidine 5'-diphospho)-2-C-methyl-D-erythritol + Diphosphate (R05633, EC 2.7.7.60). Catalysed by 2-C-methyl-D-erythritol 4-phosphate cytidylyltransferase: ispD (FTV_0669).
4) 4-(Cytidine 5'-diphospho)-2-C-methyl-D-erythritol => 2-Phospho-4-(cytidine 5'-diphospho)-2-C-methyl-D-erythritol. 4-(Cytidine 5'-diphospho)-2-C-methyl-D-erythritol + ATP <=> 2-Phospho-4-(cytidine 5'-diphospho)-2-C-methyl-D-erythritol + ADP (R05634, EC 2.7.1.148). Catalysed by 4-diphosphocytidyl-2-C-methyl-D-erythritol kinase: ipk (FTV_0253).
5) 2-Phospho-4-(cytidine 5'-diphospho)-2-C-methyl-D-erythritol => 2-C-Methyl-D-erythritol 2,4-cyclodiphosphate. 2-Phospho-4-(cytidine 5'-diphospho)-2-C-methyl-D-erythritol <=> 2-C-Methyl-D-erythritol 2,4-cyclodiphosphate + CMP (R05637, EC 4.6.1.12). Catalysed by 2-C-methyl-D-erythritol 2,4-cyclodiphosphate synthase: ispF (FTV_1078).
6) 2-C-Methyl-D-erythritol 2,4-cyclodiphosphate => 1-Hydroxy-2-methyl-2-butenyl 4-diphosphate. 2-C-Methyl-D-erythritol 2,4-cyclodiphosphate + 2 Reduced ferredoxin <=> 1-Hydroxy-2-methyl-2-butenyl 4-diphosphate + H2O + 2 Oxidized ferredoxin (R08689, EC 1.17.7.1). Catalysed by (E)-4-hydroxy-3-methylbut-2-enyl-diphosphate synthase: ispG (FTV_0567). Alternatively: 1-Hydroxy-2-methyl-2-butenyl 4-diphosphate + H2O + Oxidized flavodoxin <=> 2-C-Methyl-D-erythritol 2,4-cyclodiphosphate + Reduced flavodoxin (R10859, EC 1.17.7.3). Catalysed by (E)-4-hydroxy-3-methylbut-2-enyl-diphosphate synthase: ispG.
7) 1-Hydroxy-2-methyl-2-butenyl 4-diphosphate => Isopentenyl diphosphate. 1-Hydroxy-2-methyl-2-butenyl 4-diphosphate + 2 Reduced ferredoxin + 2 H+ <=> Isopentenyl diphosphate + 2 Oxidized ferredoxin + H2O (R05884, EC 1.17.7.4). Catalysed by 4-hydroxy-3-methylbut-2-en-1-yl diphosphate reductase: ispH (FTV_0787).
8) Isopentenyl diphosphate <=> Dimethylallyl diphosphate. Reaction R01123. No gene is listed for this step.

C10-C20 isoprenoid biosynthesis, bacteria (module M00364, partly present):
1) Dimethylallyl diphosphate + Isopentenyl diphosphate => Geranyl diphosphate. Dimethylallyl diphosphate + Isopentenyl diphosphate <=> Diphosphate + Geranyl diphosphate (R01658, EC 2.5.1.1). Catalysed by farnesyl diphosphate synthase: ispA (FTV_1490).
2) Geranyl diphosphate + Isopentenyl diphosphate => trans,trans-Farnesyl diphosphate. Geranyl diphosphate + Isopentenyl diphosphate <=> Diphosphate + trans,trans-Farnesyl diphosphate (R02003, EC 2.5.1.10). Catalysed by farnesyl diphosphate synthase: ispA.
3) trans,trans-Farnesyl diphosphate + Isopentenyl diphosphate => Geranylgeranyl diphosphate. Reaction R02061. No gene is listed for this step.

Further reactions:
  1-Hydroxy-2-methyl-2-butenyl 4-diphosphate => Dimethylallyl diphosphate. Dimethylallyl diphosphate + 2 Oxidized ferredoxin + H2O <=> 1-Hydroxy-2-methyl-2-butenyl 4-diphosphate + 2 Reduced ferredoxin + 2 H+ (R08210, EC 1.17.7.4). Catalysed by 4-hydroxy-3-methylbut-2-en-1-yl diphosphate reductase: ispH.
  trans,trans-Farnesyl diphosphate => di-trans,poly-cis-Undecaprenyl diphosphate. trans,trans-Farnesyl diphosphate + 8 Isopentenyl diphosphate <=> di-trans,poly-cis-Undecaprenyl diphosphate + 8 Diphosphate (R06447, EC 2.5.1.31). Catalysed by undecaprenyl diphosphate synthase: uppS (FTV_0295).
  trans,trans-Farnesyl diphosphate => all-trans-Octaprenyl diphosphate. trans,trans-Farnesyl diphosphate + 5 Isopentenyl diphosphate <=> all-trans-Octaprenyl diphosphate + 5 Diphosphate (R09248, EC 2.5.1.90). Catalysed by octaprenyl-diphosphate synthase: ispB (FTV_1000).
